# Cardiolipin Biosynthesis CL(i-12:0/i-20:0/i-14:0/i-22:0) (SMP0053806, PW054714)

Organism: Homo sapiens
Category: Disease

## Description
Cardiolipin (CL) is an important component of the inner mitochondrial membrane where it constitutes about 20% of the total lipid composition. It is essential for the optimal function of numerous enzymes that are involved in mitochondrial energy metabolism. (Wikipedia) Cardiolipin biosynthesis occurs mainly in the mitochondria, but there also exists an alternative synthesis route for CDP-diacylglycerol that takes place in the endoplasmic reticulum. This second route may supplement this pathway. All membrane-localized enzymes are coloured dark green in the image. First, dihydroxyacetone phosphate (or glycerone phosphate) from glycolysis is used by the cytosolic enzyme glycerol-3-phosphate dehydrogenase [NAD(+)] to synthesize sn-glycerol 3-phosphate. Second, the mitochondrial outer membrane enzyme glycerol-3-phosphate acyltransferase esterifies an acyl-group to the sn-1 position of sn-glycerol 3-phosphate to form 1-acyl-sn-glycerol 3-phosphate (lysophosphatidic acid or LPA). Third, the enzyme 1-acyl-sn-glycerol-3-phosphate acyltransferase converts LPA into phosphatidic acid (PA or 1,2-diacyl-sn-glycerol 3-phosphate) by esterifying an acyl-group to the sn-2 position of the glycerol backbone. PA is then transferred to the inner mitochondrial membrane to continue cardiolipin synthesis. Fourth, magnesium-dependent phosphatidate cytidylyltransferase catalyzes the conversion of PA into CDP-diacylglycerol. Fifth, CDP-diacylglycerol--glycerol-3-phosphate 3-phosphatidyltransferase synthesizes phosphatidylglycerophosphate (PGP). Sixth, phosphatidylglycerophosphatase and protein-tyrosine phosphatase dephosphorylates PGP to form phosphatidylglycerol (PG). Last, cardiolipin synthase catalyzes the synthesis of cardiolipin by transferring a phosphatidyl group from a second CDP-diacylglycerol to PG. It requires a divalent metal cation cofactor. Newly synthesized cardiolipins undergo remodeling, a process carried out by the enzyme tafazzin. A mutated tafazzin gene disrupts this post-synthetic remodeling and causes Barth syndrome (BTHS), an X-linked human disease (PMID: 16973164). BTHS patients seem to lack acyl specificity and consequently, many potential cardiolipin species can exist (PMID: 16226238).

## Proteins
Phosphatidate cytidylyltransferase 2 (CDS2, O95674); Cardiolipin synthase (CRLS1, Q9UJA2); CDP-diacylglycerol--glycerol-3-phosphate 3-phosphatidyltransferase, mitochondrial (PGS1, Q32NB8); Glycerol-3-phosphate acyltransferase 1, mitochondrial (GPAM, Q9HCL2); Glycerol-3-phosphate dehydrogenase [NAD(+)], cytoplasmic (GPD1, P21695); Phosphatidylglycerophosphatase and protein-tyrosine phosphatase 1 (PTPMT1, Q8WUK0); 1-acyl-sn-glycerol-3-phosphate acyltransferase epsilon (AGPAT5, Q9NUQ2)

## Metabolites
CDP-DG(i-12:0/i-20:0); CDP-DG(i-14:0/i-22:0); CL(i-12:0/i-20:0/i-14:0/i-22:0); Coenzyme A; Cytidine monophosphate; Cytidine triphosphate; Dihydroxyacetone phosphate; Glycerol 3-phosphate; Hydrogen Ion; Isododecanoyl-CoA; Isoeicosanoyl-CoA; LPA(i-12:0/0:0); NAD; NADH; PA(i-12:0/i-20:0); PG(i-12:0/i-20:0); PGP(i-12:0/i-20:0); Phosphate; Pyrophosphate; Water

## Steps
1. NADH + Dihydroxyacetone phosphate + Hydrogen Ion => NAD + Glycerol 3-phosphate; catalyst: Glycerol-3-phosphate dehydrogenase [NAD(+)], cytoplasmic (GPD1)
2. Isododecanoyl-CoA + Glycerol 3-phosphate => Coenzyme A + LPA(i-12:0/0:0); catalyst: Glycerol-3-phosphate acyltransferase 1, mitochondrial (GPAM)
3. LPA(i-12:0/0:0) + Isoeicosanoyl-CoA => Coenzyme A + PA(i-12:0/i-20:0); catalyst: 1-acyl-sn-glycerol-3-phosphate acyltransferase epsilon (AGPAT5)
4. Cytidine triphosphate + PA(i-12:0/i-20:0) => CDP-DG(i-12:0/i-20:0) + Pyrophosphate; catalyst: Phosphatidate cytidylyltransferase 2 (CDS2); EC 2.7.7.41
5. CDP-DG(i-12:0/i-20:0) + Glycerol 3-phosphate => Cytidine monophosphate + PGP(i-12:0/i-20:0); catalyst: CDP-diacylglycerol--glycerol-3-phosphate 3-phosphatidyltransferase, mitochondrial (PGS1); EC 2.7.8.5
6. Water + PGP(i-12:0/i-20:0) => Phosphate + PG(i-12:0/i-20:0); catalyst: Phosphatidylglycerophosphatase and protein-tyrosine phosphatase 1 (PTPMT1)
7. CDP-DG(i-14:0/i-22:0) + PG(i-12:0/i-20:0) => Cytidine monophosphate + CL(i-12:0/i-20:0/i-14:0/i-22:0); catalyst: Cardiolipin synthase (CRLS1)

## Linked pathways
Glycolysis via Dihydroxyacetone phosphate

## References
PMID 16678169, PMID 21173190, PMID 22409430, PMID 18238778, PMID 16460752, PMID 24549054, PMID 7772607, PMID 14702039, PMID 17974005